A KEGG organism pathway
Organism: Sulfitobacter alexandrii (Prokaryotes > Bacteria > Alphaproteobacteria > Sulfitobacter) (part 3 of 9)
Projected from a reference pathway through KEGG orthologs, so not all of it need apply to this organism.

[Reaction sequence 20 (genes listed for only part of it)]
1. AMP <=> IMP. Reaction R00181. No gene is listed for this step.
2. IMP <=> Inosine. IMP + H2O <=> Inosine + Orthophosphate (R01126, EC 3.1.3.5). Catalysed by 5'/3'-nucleotidase: BOO69_11115; 5'-nucleotidase / UDP-sugar diphosphatase: BOO69_04430.
3. From the substrate of step 1: AMP <=> Adenosine. AMP + H2O <=> Adenosine + Orthophosphate (R00183, EC 3.1.3.5). Catalysed by 5'/3'-nucleotidase: BOO69_11115; 5'-nucleotidase / UDP-sugar diphosphatase: BOO69_04430.
4. Adenosine <=> Inosine. Adenosine + H2O <=> Inosine + Ammonia (R01560, EC 3.5.4.4). Catalysed by purine-nucleoside/S-methyl-5'-thioadenosine phosphorylase / adenosine deaminase: BOO69_04120.
5. Inosine <=> Hypoxanthine. Inosine + Orthophosphate <=> Hypoxanthine + alpha-D-Ribose 1-phosphate (R01863, EC 2.4.2.1). Catalysed by purine-nucleoside phosphorylase: BOO69_13605; purine-nucleoside/S-methyl-5'-thioadenosine phosphorylase / adenosine deaminase: BOO69_04120.
6. Hypoxanthine <=> Xanthine. Hypoxanthine + NAD+ + H2O <=> Xanthine + NADH + H+ (R01768, EC 1.17.1.4). Catalysed by xanthine dehydrogenase YagR molybdenum-binding subunit: BOO69_19105; xanthine dehydrogenase YagS FAD-binding subunit: BOO69_19100; xanthine dehydrogenase small subunit: BOO69_13965; xanthine dehydrogenase large subunit: BOO69_13970.
7. Xanthine <=> Urate. Xanthine + NAD+ + H2O <=> Urate + NADH + H+ (R02103, EC 1.17.1.4). Catalysed by xanthine dehydrogenase YagR molybdenum-binding subunit: BOO69_19105; xanthine dehydrogenase YagS FAD-binding subunit: BOO69_19100; xanthine dehydrogenase small subunit: BOO69_13965; xanthine dehydrogenase large subunit: BOO69_13970.

[Reaction sequence 21]
1. Lycopene <=> 1-Hydroxy-1,2-dihydrolycopene. Lycopene + H2O <=> 1-Hydroxy-1,2-dihydrolycopene (R07519, EC 4.2.1.131). Catalysed by carotenoid 1,2-hydratase: BOO69_19435.
2. 1-Hydroxy-1,2-dihydrolycopene <=> 3,4-Dehydrorhodopin. 1-Hydroxy-1,2-dihydrolycopene + Acceptor <=> 3,4-Dehydrorhodopin + Reduced acceptor (R07520, EC 1.3.99.27). Catalysed by 1-hydroxycarotenoid 3,4-desaturase: BOO69_19430.
3. 3,4-Dehydrorhodopin <=> Anhydrorhodovibrin. 3,4-Dehydrorhodopin + S-Adenosyl-L-methionine <=> Anhydrorhodovibrin + S-Adenosyl-L-homocysteine (R07521, EC 2.1.1.210). Catalysed by demethylspheroidene O-methyltransferase: BOO69_19420.
4. Anhydrorhodovibrin <=> Rhodovibrin. Anhydrorhodovibrin + H2O <=> Rhodovibrin (R07522, EC 4.2.1.131). Catalysed by carotenoid 1,2-hydratase: BOO69_19435.
5. Rhodovibrin <=> Hydroxyspirilloxanthin (R07523, EC 1.3.99.27). Catalysed by 1-hydroxycarotenoid 3,4-desaturase: BOO69_19430.
6. Hydroxyspirilloxanthin <=> Spirilloxanthin. Hydroxyspirilloxanthin + S-Adenosyl-L-methionine <=> Spirilloxanthin + S-Adenosyl-L-homocysteine (R07524, EC 2.1.1.210). Catalysed by demethylspheroidene O-methyltransferase: BOO69_19420.

[Reaction sequence 22]
1. IMP <=> Xanthosine 5'-phosphate. IMP + NAD+ + H2O <=> Xanthosine 5'-phosphate + NADH + H+ (R01130, EC 1.1.1.205). Catalysed by IMP dehydrogenase: BOO69_08000.
2. Xanthosine 5'-phosphate <=> GMP. ATP + Xanthosine 5'-phosphate + Ammonia <=> AMP + Diphosphate + GMP (R01230, EC 6.3.5.2). Catalysed by GMP synthase (glutamine-hydrolysing): BOO69_07645. Alternatively: ATP + Xanthosine 5'-phosphate + L-Glutamine + H2O <=> AMP + Diphosphate + GMP + L-Glutamate (R01231, EC 6.3.5.2). Catalysed by GMP synthase (glutamine-hydrolysing): BOO69_07645.
3. GMP <=> GDP. ATP + GMP <=> ADP + GDP (R00332, EC 2.7.4.8). Catalysed by guanylate kinase: BOO69_08575.
4. GDP <=> GTP. ATP + GDP <=> ADP + GTP (R00330, EC 2.7.4.6). Catalysed by nucleoside-diphosphate kinase: BOO69_09960.

[Reaction sequence 23]
1. UMP <=> UDP. ATP + UMP <=> ADP + UDP (R00158, EC 2.7.4.22). Catalysed by uridylate kinase: BOO69_09265.
2. UDP <=> UTP. ATP + UDP <=> ADP + UTP (R00156, EC 2.7.4.6). Catalysed by nucleoside-diphosphate kinase: BOO69_09960.
3. UTP <=> CTP. ATP + UTP + Ammonia <=> ADP + Orthophosphate + CTP (R00571, EC 6.3.4.2). Catalysed by CTP synthase: BOO69_05575. Alternatively: ATP + UTP + L-Glutamine + H2O <=> ADP + Orthophosphate + CTP + L-Glutamate (R00573, EC 6.3.4.2). Catalysed by CTP synthase: BOO69_05575.
4. CTP <=> CDP. ATP + CDP <=> ADP + CTP (R00570, EC 2.7.4.6). Catalysed by nucleoside-diphosphate kinase: BOO69_09960.

[Reaction sequence 24]
1. L-Aspartate <=> 4-Phospho-L-aspartate. Reaction R00480 (BOO69_12710, BOO69_14425), as in step 1 of reaction sequence 8.
2. 4-Phospho-L-aspartate <=> L-Aspartate 4-semialdehyde. Reaction R02291 (BOO69_16850), as in step 2 of reaction sequence 8.
3. L-Aspartate 4-semialdehyde <=> L-2,4-Diaminobutanoate. L-Glutamate + L-Aspartate 4-semialdehyde <=> 2-Oxoglutarate + L-2,4-Diaminobutanoate (R06977, EC 2.6.1.76). Catalysed by diaminobutyrate-2-oxoglutarate transaminase: BOO69_14415; L-2,4-diaminobutyrate transaminase: BOO69_15150.
4. L-2,4-Diaminobutanoate <=> N(gamma)-Acetyldiaminobutyrate. L-2,4-Diaminobutanoate + Acetyl-CoA <=> N(gamma)-Acetyldiaminobutyrate + CoA (R06978, EC 2.3.1.178). Catalysed by L-2,4-diaminobutyric acid acetyltransferase: BOO69_14410.
5. N(gamma)-Acetyldiaminobutyrate <=> Ectoine. N(gamma)-Acetyldiaminobutyrate <=> H2O + Ectoine (R06979, EC 4.2.1.108). Catalysed by L-ectoine synthase: BOO69_14420.

[Reaction sequence 25]
1. L-Histidine <=> Urocanate. L-Histidine <=> Urocanate + Ammonia (R01168, EC 4.3.1.3). Catalysed by histidine ammonia-lyase: BOO69_11705.
2. Urocanate <=> 4-Imidazolone-5-propanoate. 4-Imidazolone-5-propanoate <=> Urocanate + H2O (R02914, EC 4.2.1.49). Catalysed by urocanate hydratase: BOO69_11715.
3. 4-Imidazolone-5-propanoate <=> N-Formimino-L-glutamate. 4-Imidazolone-5-propanoate + H2O <=> N-Formimino-L-glutamate (R02288, EC 3.5.2.7). Catalysed by imidazolonepropionase: BOO69_11700.
4. N-Formimino-L-glutamate <=> N-Formyl-L-glutamate. N-Formimino-L-glutamate + H2O <=> N-Formyl-L-glutamate + Ammonia (R02286, EC 3.5.3.13). Catalysed by formimidoylglutamate deiminase: BOO69_11695.
5. N-Formyl-L-glutamate <=> L-Glutamate. N-Formyl-L-glutamate + H2O <=> Formate + L-Glutamate (R00525, EC 3.5.1.68). Catalysed by N-formylglutamate deformylase: BOO69_11710.

[Reaction sequence 26]
1. beta-D-Glucose 6-phosphate <=> D-Glucono-1,5-lactone 6-phosphate. beta-D-Glucose 6-phosphate + NADP+ <=> D-Glucono-1,5-lactone 6-phosphate + NADPH + H+ (R02736, EC 1.1.1.363, 1.1.1.49). Catalysed by glucose-6-phosphate 1-dehydrogenase: BOO69_07945. Alternatively: beta-D-Glucose 6-phosphate + NAD+ <=> D-Glucono-1,5-lactone 6-phosphate + NADH + H+ (R10907, EC 1.1.1.363). Catalysed by glucose-6-phosphate 1-dehydrogenase: BOO69_07945.
2. D-Glucono-1,5-lactone 6-phosphate <=> 6-Phospho-D-gluconate. D-Glucono-1,5-lactone 6-phosphate + H2O <=> 6-Phospho-D-gluconate (R02035, EC 3.1.1.31). Catalysed by 6-phosphogluconolactonase: BOO69_07950.
3. 6-Phospho-D-gluconate <=> D-Ribulose 5-phosphate. 6-Phospho-D-gluconate + NADP+ <=> D-Ribulose 5-phosphate + CO2 + NADPH + H+ (R01528, EC 1.1.1.44). Catalysed by 6-phosphogluconate dehydrogenase: BOO69_03650. Alternatively: 6-Phospho-D-gluconate + NAD+ <=> D-Ribulose 5-phosphate + CO2 + NADH + H+ (R10221, EC 1.1.1.343). Catalysed by 6-phosphogluconate dehydrogenase: BOO69_03650.

[Reaction sequence 27]
1. L-Aspartate <=> Iminoaspartate. L-Aspartate + Oxygen <=> Iminoaspartate + Hydrogen peroxide (R00481, EC 1.4.3.16). Catalysed by L-aspartate oxidase: BOO69_22055.
2. Iminoaspartate <=> Quinolinate. Quinolinate + 2 H2O + Orthophosphate <=> Iminoaspartate + Glycerone phosphate (R04292, EC 2.5.1.72). Catalysed by quinolinate synthase: BOO69_22050.
3. Quinolinate <=> Nicotinate D-ribonucleotide. Nicotinate D-ribonucleotide + Diphosphate + CO2 <=> Quinolinate + 5-Phospho-alpha-D-ribose 1-diphosphate (R03348, EC 2.4.2.19). Catalysed by nicotinate-nucleotide pyrophosphorylase (carboxylating): BOO69_22060.
4. Nicotinate D-ribonucleotide <=> Deamino-NAD+. ATP + Nicotinate D-ribonucleotide <=> Diphosphate + Deamino-NAD+ (R03005, EC 2.7.7.18). Catalysed by nicotinate-nucleotide adenylyltransferase: BOO69_15340.
5. Deamino-NAD+ <=> NAD+. ATP + Deamino-NAD+ + Ammonia <=> AMP + Diphosphate + NAD+ (R00189, EC 6.3.1.5). Catalysed by NAD+ synthase: BOO69_15515.

[Reaction sequence 28]
1. Pantothenate <=> D-4'-Phosphopantothenate. ATP + Pantothenate <=> ADP + D-4'-Phosphopantothenate (R03018, EC 2.7.1.33). Catalysed by type III pantothenate kinase: BOO69_06695.
2. D-4'-Phosphopantothenate <=> (R)-4'-Phosphopantothenoyl-L-cysteine. CTP + D-4'-Phosphopantothenate + L-Cysteine <=> CMP + Diphosphate + (R)-4'-Phosphopantothenoyl-L-cysteine (R04231, EC 6.3.2.5). Catalysed by phosphopantothenoylcysteine decarboxylase / phosphopantothenate---cysteine ligase: BOO69_15935.
3. (R)-4'-Phosphopantothenoyl-L-cysteine <=> Pantetheine 4'-phosphate. (R)-4'-Phosphopantothenoyl-L-cysteine <=> Pantetheine 4'-phosphate + CO2 (R03269, EC 4.1.1.36). Catalysed by phosphopantothenoylcysteine decarboxylase / phosphopantothenate---cysteine ligase: BOO69_15935.
4. Pantetheine 4'-phosphate <=> Dephospho-CoA. ATP + Pantetheine 4'-phosphate <=> Diphosphate + Dephospho-CoA (R03035, EC 2.7.7.3). Catalysed by pantetheine-phosphate adenylyltransferase: BOO69_10420.
5. Dephospho-CoA <=> CoA. ATP + Dephospho-CoA <=> ADP + CoA (R00130, EC 2.7.1.24). Catalysed by dephospho-CoA kinase: BOO69_17975.

[Reaction sequence 29]
1. IMP <=> N6-(1,2-Dicarboxyethyl)-AMP. GTP + IMP + L-Aspartate <=> GDP + Orthophosphate + N6-(1,2-Dicarboxyethyl)-AMP (R01135, EC 6.3.4.4). Catalysed by adenylosuccinate synthase: BOO69_05605.
2. N6-(1,2-Dicarboxyethyl)-AMP <=> AMP. N6-(1,2-Dicarboxyethyl)-AMP <=> Fumarate + AMP (R01083, EC 4.3.2.2). Catalysed by adenylosuccinate lyase: BOO69_11440.
3. AMP <=> ADP. ATP + AMP <=> 2 ADP (R00127, EC 2.7.4.3). Catalysed by adenylate kinase: BOO69_02105.
4. ADP <=> ATP. ATP + NDP <=> ADP + Nucleoside triphosphate (R00331, EC 2.7.4.6). Catalysed by nucleoside-diphosphate kinase: BOO69_09960.

[Reaction sequence 30]
1. Tetrahydrofolate <=> 5,10-Methylenetetrahydrofolate. 5,10-Methylenetetrahydrofolate + Glycine + H2O <=> Tetrahydrofolate + L-Serine (R00945, EC 2.1.2.1). Catalysed by glycine hydroxymethyltransferase: glyA (BOO69_04200), BOO69_12800.
2. 5,10-Methylenetetrahydrofolate <=> 5,10-Methenyltetrahydrofolate. 5,10-Methylenetetrahydrofolate + NADP+ <=> 5,10-Methenyltetrahydrofolate + NADPH (R01220, EC 1.5.1.5). Catalysed by methylenetetrahydrofolate dehydrogenase (NADP+) / methenyltetrahydrofolate cyclohydrolase: BOO69_13000.
3. 5,10-Methenyltetrahydrofolate <=> 10-Formyltetrahydrofolate. 5,10-Methenyltetrahydrofolate + H2O <=> 10-Formyltetrahydrofolate + H+ (R01655, EC 3.5.4.9). Catalysed by methylenetetrahydrofolate dehydrogenase (NADP+) / methenyltetrahydrofolate cyclohydrolase: BOO69_13000.
4. 10-Formyltetrahydrofolate <=> Tetrahydrofolate. Tetrahydrofolate + Formate + ATP <=> ADP + Orthophosphate + 10-Formyltetrahydrofolate (R00943, EC 6.3.4.3). Catalysed by formate--tetrahydrofolate ligase: BOO69_13005.

[Reaction sequence 31 (genes listed for only part of it)]
1. D-Fructose 6-phosphate + D-Glyceraldehyde 3-phosphate <=> D-Erythrose 4-phosphate + D-Xylulose 5-phosphate (R01067, EC 2.2.1.1). Catalysed by transketolase: BOO69_06945.
2. D-Erythrose 4-phosphate + D-Fructose 6-phosphate <=> Sedoheptulose 7-phosphate + D-Glyceraldehyde 3-phosphate. Sedoheptulose 7-phosphate + D-Glyceraldehyde 3-phosphate <=> D-Erythrose 4-phosphate + D-Fructose 6-phosphate (R08575, EC 2.2.1.2). Catalysed by transaldolase: BOO69_13115.
3. Sedoheptulose 7-phosphate + D-Glyceraldehyde 3-phosphate <=> D-Ribose 5-phosphate + D-Xylulose 5-phosphate (R01641, EC 2.2.1.1). Catalysed by transketolase: BOO69_06945.
4. D-Xylulose 5-phosphate <=> D-Ribulose 5-phosphate. D-Ribulose 5-phosphate <=> D-Xylulose 5-phosphate (R01529, EC 5.1.3.1). Catalysed by ribulose-phosphate 3-epimerase: BOO69_14710.
5. D-Ribulose 5-phosphate <=> D-Ribose 5-phosphate. Reaction R01056. No gene is listed for this step.

[Reaction sequence 32]
1. beta-D-Glucose 6-phosphate <=> D-Glucono-1,5-lactone 6-phosphate. Reaction R02736 (BOO69_07945), as in step 1 of reaction sequence 26.
2. D-Glucono-1,5-lactone 6-phosphate <=> 6-Phospho-D-gluconate. Reaction R02035 (BOO69_07950), as in step 2 of reaction sequence 26.
3. 6-Phospho-D-gluconate <=> 2-Dehydro-3-deoxy-6-phospho-D-gluconate. 6-Phospho-D-gluconate <=> 2-Dehydro-3-deoxy-6-phospho-D-gluconate + H2O (R02036, EC 4.2.1.12). Catalysed by phosphogluconate dehydratase: BOO69_14565.
4. 2-Dehydro-3-deoxy-6-phospho-D-gluconate <=> D-Glyceraldehyde 3-phosphate + Pyruvate (R05605, EC 4.1.2.14). Catalysed by 2-dehydro-3-deoxyphosphogluconate aldolase / (4S)-4-hydroxy-2-oxoglutarate aldolase: BOO69_14560.

[Reaction sequence 33]
1. Glycine + Lipoylprotein <=> [Protein]-S8-aminomethyldihydrolipoyllysine + CO2 (R03425, EC 1.4.4.2). Catalysed by glycine cleavage system P protein (glycine dehydrogenase): BOO69_15470.
2. [Protein]-S8-aminomethyldihydrolipoyllysine + Tetrahydrofolate <=> Dihydrolipoylprotein + 5,10-Methylenetetrahydrofolate + Ammonia (R04125, EC 2.1.2.10). Catalysed by glycine cleavage system T protein (aminomethyltransferase): BOO69_07210, gcvT (BOO69_15480).
3. Dihydrolipoylprotein <=> Lipoylprotein. Dihydrolipoylprotein + NAD+ <=> Lipoylprotein + NADH + H+ (R03815, EC 1.8.1.4). Catalysed by dihydrolipoyl dehydrogenase: BOO69_10485, BOO69_13775.
4. From the substrate of step 2: Glycine + Tetrahydrofolate <=> Ammonia + 5,10-Methylenetetrahydrofolate. Glycine + Tetrahydrofolate + NAD+ <=> 5,10-Methylenetetrahydrofolate + Ammonia + CO2 + NADH + H+ (R01221, EC 1.4.1.27). Catalysed by glycine cleavage system P protein (glycine dehydrogenase): BOO69_15470; dihydrolipoyl dehydrogenase: BOO69_10485, BOO69_13775; glycine cleavage system T protein (aminomethyltransferase): BOO69_07210, gcvT; glycine cleavage system H protein: BOO69_15475.

[Reaction sequence 34]
1. 3-Methyl-2-oxobutanoic acid + Acetyl-CoA <=> alpha-Isopropylmalate. alpha-Isopropylmalate + CoA <=> Acetyl-CoA + 3-Methyl-2-oxobutanoic acid + H2O (R01213, EC 2.3.3.13). Catalysed by 2-isopropylmalate synthase: BOO69_10315, BOO69_15545.
2. alpha-Isopropylmalate => (2R,3S)-3-Isopropylmalate. alpha-Isopropylmalate <=> 2-Isopropylmaleate + H2O (R03968, EC 4.2.1.33). Catalysed by 3-isopropylmalate/(R)-2-methylmalate dehydratase large subunit: BOO69_00835, BOO69_02925; 3-isopropylmalate/(R)-2-methylmalate dehydratase small subunit: BOO69_00825. Then: (2R,3S)-3-Isopropylmalate <=> 2-Isopropylmaleate + H2O (R04001, EC 4.2.1.33). Catalysed by 3-isopropylmalate/(R)-2-methylmalate dehydratase large subunit: BOO69_00835, BOO69_02925; 3-isopropylmalate/(R)-2-methylmalate dehydratase small subunit: BOO69_00825.
3. (2R,3S)-3-Isopropylmalate <=> 4-Methyl-2-oxopentanoate. (2R,3S)-3-Isopropylmalate + NAD+ <=> (2S)-2-Isopropyl-3-oxosuccinate + NADH + H+ (R04426, EC 1.1.1.85). Catalysed by 3-isopropylmalate dehydrogenase: BOO69_00810. Then: 4-Methyl-2-oxopentanoate + CO2 <=> (2S)-2-Isopropyl-3-oxosuccinate (R01652). Non-enzymatic.

[Reaction sequence 35 (genes listed for only part of it)]
1. Acetyl-CoA <=> Malonyl-CoA. ATP + Acetyl-CoA + HCO3- <=> ADP + Orthophosphate + Malonyl-CoA (R00742, EC 6.4.1.2). Catalysed by acetyl-CoA carboxylase, biotin carboxylase subunit: BOO69_10840, BOO69_18660; acetyl-CoA carboxylase carboxyl transferase subunit alpha: BOO69_01370; acetyl-CoA carboxylase carboxyl transferase subunit beta: BOO69_16955; acetyl-CoA carboxylase biotin carboxyl carrier protein: BOO69_10835, BOO69_18665; acetyl-CoA/propionyl-CoA/long-chain acyl-CoA carboxylase, biotin carboxylase, biotin carboxyl carrier protein: BOO69_21765.
2. Malonyl-CoA <=> Malonyl-[acyl-carrier protein]. Malonyl-CoA + Acyl-carrier protein <=> CoA + Malonyl-[acyl-carrier protein] (R01626, EC 2.3.1.39). Catalysed by [acyl-carrier-protein] S-malonyltransferase: BOO69_10700.
3. From the substrate of step 1: Acetyl-CoA <=> Acetyl-[acyl-carrier protein]. Reaction R01624. No gene is listed for this step.
4. Acetyl-[acyl-carrier protein] + Malonyl-[acyl-carrier protein] <=> Acetoacetyl-[acp]. Reaction R04355 (BOO69_04525, BOO69_10670, BOO69_14170), as in step 1 of reaction sequence 1.
  Alternative to steps 3-4: Acetyl-CoA + Malonyl-[acyl-carrier protein] <=> Acetoacetyl-[acp]. Acetyl-CoA + Malonyl-[acyl-carrier protein] <=> Acetoacetyl-[acp] + CoA + CO2 (R10707, EC 2.3.1.180). Catalysed by 3-oxoacyl-[acyl-carrier-protein] synthase III: BOO69_10205.

[Reaction sequence 36]
1. D-Glucose 1-phosphate <=> dTDP-glucose. dTTP + D-Glucose 1-phosphate <=> Diphosphate + dTDP-glucose (R02328, EC 2.7.7.24). Catalysed by glucose-1-phosphate thymidylyltransferase: BOO69_17665.
2. dTDP-glucose <=> dTDP-4-oxo-6-deoxy-D-glucose. dTDP-glucose <=> dTDP-4-oxo-6-deoxy-D-glucose + H2O (R06513, EC 4.2.1.46). Catalysed by dTDP-glucose 4,6-dehydratase: BOO69_17675.
3. dTDP-4-oxo-6-deoxy-D-glucose <=> dTDP-4-dehydro-beta-L-rhamnose (R06514, EC 5.1.3.13). Catalysed by dTDP-4-dehydrorhamnose 3,5-epimerase: BOO69_17680.
4. dTDP-4-dehydro-beta-L-rhamnose <=> dTDP-L-rhamnose. dTDP-L-rhamnose + NADP+ <=> dTDP-4-dehydro-beta-L-rhamnose + NADPH + H+ (R02777, EC 1.1.1.133). Catalysed by dTDP-4-dehydrorhamnose reductase: BOO69_17670.

[Reaction sequence 37]
1. GMP <=> Guanosine. GMP + H2O <=> Guanosine + Orthophosphate (R01227, EC 3.1.3.5). Catalysed by 5'/3'-nucleotidase: BOO69_11115; 5'-nucleotidase / UDP-sugar diphosphatase: BOO69_04430.
2. Guanosine <=> Guanine. Guanosine + Orthophosphate <=> Guanine + alpha-D-Ribose 1-phosphate (R02147, EC 2.4.2.1). Catalysed by purine-nucleoside phosphorylase: BOO69_13605; purine-nucleoside/S-methyl-5'-thioadenosine phosphorylase / adenosine deaminase: BOO69_04120.
3. Guanine <=> Xanthine. Guanine + H2O <=> Xanthine + Ammonia (R01676, EC 3.5.4.3). Catalysed by guanine deaminase: BOO69_05010.
4. Xanthine <=> Urate. Reaction R02103 (BOO69_19105, BOO69_19100, BOO69_13965, BOO69_13970), as in step 7 of reaction sequence 20.

[Reaction sequence 38]
1. Ectoine <=> N(alpha)-Acetyl-L-2,4-diaminobutyrate. Ectoine + H2O <=> N(alpha)-Acetyl-L-2,4-diaminobutyrate (R09800, EC 3.5.4.44). Catalysed by ectoine hydrolase: BOO69_15095.
2. N(alpha)-Acetyl-L-2,4-diaminobutyrate <=> L-2,4-Diaminobutanoate. N(alpha)-Acetyl-L-2,4-diaminobutyrate + H2O <=> L-2,4-Diaminobutanoate + Acetate (R09801, EC 3.5.1.125). Catalysed by N2-acetyl-L-2,4-diaminobutanoate deacetylase: BOO69_15090.
3. L-2,4-Diaminobutanoate <=> L-Aspartate 4-semialdehyde. Reaction R06977 (BOO69_14415, BOO69_15150), as in step 3 of reaction sequence 24.
4. L-Aspartate 4-semialdehyde <=> L-Aspartate. L-Aspartate 4-semialdehyde + NAD+ + H2O <=> L-Aspartate + NADH + H+ (R09805, EC 1.2.1.-). Catalysed by aspartate-semialdehyde dehydrogenase: BOO69_15145.

[Reaction sequence 39]
1. GDP-mannose <=> GDP-4-dehydro-6-deoxy-D-mannose. GDP-mannose <=> GDP-4-dehydro-6-deoxy-D-mannose + H2O (R00888, EC 4.2.1.47). Catalysed by GDPmannose 4,6-dehydratase: BOO69_17645.
2. GDP-4-dehydro-6-deoxy-D-mannose <=> GDP-4-dehydro-3,6-dideoxy-alpha-D-mannose. GDP-4-dehydro-6-deoxy-D-mannose + L-Glutamate <=> GDP-4-dehydro-3,6-dideoxy-alpha-D-mannose + 2-Oxoglutarate + Ammonia (R11409, EC 4.2.1.168). Catalysed by GDP-4-dehydro-6-deoxy-alpha-D-mannose 3-dehydratase: BOO69_17655.
3. GDP-4-dehydro-3,6-dideoxy-alpha-D-mannose <=> GDP-beta-L-colitose. GDP-beta-L-colitose + NAD+ <=> GDP-4-dehydro-3,6-dideoxy-alpha-D-mannose + NADH + H+ (R10420, EC 1.1.1.356). Catalysed by GDP-L-colitose synthase: BOO69_17650. Alternatively: GDP-beta-L-colitose + NADP+ <=> GDP-4-dehydro-3,6-dideoxy-alpha-D-mannose + NADPH + H+ (R10421, EC 1.1.1.356). Catalysed by GDP-L-colitose synthase: BOO69_17650.

[Reaction sequence 40]
1. 3-Phospho-D-glycerate <=> 3-Phosphonooxypyruvate. 3-Phospho-D-glycerate + NAD+ <=> 3-Phosphonooxypyruvate + NADH + H+ (R01513, EC 1.1.1.95). Catalysed by D-3-phosphoglycerate dehydrogenase / 2-oxoglutarate reductase: BOO69_17540.
2. 3-Phosphonooxypyruvate <=> O-Phospho-L-serine. O-Phospho-L-serine + 2-Oxoglutarate <=> 3-Phosphonooxypyruvate + L-Glutamate (R04173, EC 2.6.1.52). Catalysed by phosphoserine aminotransferase: BOO69_17535.
3. O-Phospho-L-serine <=> L-Serine. O-Phospho-L-serine + H2O <=> L-Serine + Orthophosphate (R00582, EC 3.1.3.3). Catalysed by phosphoserine phosphatase: BOO69_17530.

[Reaction sequence 41]
1. Dimethylallyl diphosphate + Isopentenyl diphosphate <=> Geranyl diphosphate. Dimethylallyl diphosphate + Isopentenyl diphosphate <=> Diphosphate + Geranyl diphosphate (R01658, EC 2.5.1.1). Catalysed by geranylgeranyl diphosphate synthase, type II: BOO69_19425.
2. Geranyl diphosphate + Isopentenyl diphosphate <=> trans,trans-Farnesyl diphosphate. Geranyl diphosphate + Isopentenyl diphosphate <=> Diphosphate + trans,trans-Farnesyl diphosphate (R02003, EC 2.5.1.10). Catalysed by geranylgeranyl diphosphate synthase, type II: BOO69_19425.
3. trans,trans-Farnesyl diphosphate + Isopentenyl diphosphate <=> Geranylgeranyl diphosphate. trans,trans-Farnesyl diphosphate + Isopentenyl diphosphate <=> Diphosphate + Geranylgeranyl diphosphate (R02061, EC 2.5.1.29). Catalysed by geranylgeranyl diphosphate synthase, type II: BOO69_19425.

[Reaction sequence 42]
1. L-Glutamate <=> L-Glutamyl 5-phosphate. ATP + L-Glutamate <=> ADP + L-Glutamyl 5-phosphate (R00239, EC 2.7.2.11). Catalysed by glutamate 5-kinase: BOO69_08670.
2. L-Glutamyl 5-phosphate <=> L-Glutamate 5-semialdehyde. L-Glutamate 5-semialdehyde + Orthophosphate + NADP+ <=> L-Glutamyl 5-phosphate + NADPH + H+ (R03313, EC 1.2.1.41). Catalysed by glutamate-5-semialdehyde dehydrogenase: BOO69_08665.
3. L-Glutamate 5-semialdehyde <=> (S)-1-Pyrroline-5-carboxylate. L-Glutamate 5-semialdehyde <=> (S)-1-Pyrroline-5-carboxylate + H2O (R03314). Non-enzymatic.
4. (S)-1-Pyrroline-5-carboxylate <=> L-Proline. L-Proline + NADP+ <=> (S)-1-Pyrroline-5-carboxylate + NADPH + H+ (R01251, EC 1.5.1.2). Catalysed by pyrroline-5-carboxylate reductase: BOO69_04145, BOO69_09020.

[Reaction sequence 43]
1. Choline <=> Betaine aldehyde. Choline + Acceptor <=> Betaine aldehyde + Reduced acceptor (R01025, EC 1.1.99.1). Catalysed by choline dehydrogenase: BOO69_05095.
2. Betaine aldehyde <=> Betaine. Betaine aldehyde + NAD+ + H2O <=> Betaine + NADH + 2 H+ (R02565, EC 1.2.1.8). Catalysed by betaine-aldehyde dehydrogenase: BOO69_05090. Alternatively: Betaine aldehyde + NADP+ + H2O <=> Betaine + NADPH + 2 H+ (R02566, EC 1.2.1.8). Catalysed by betaine-aldehyde dehydrogenase: BOO69_05090.

[Reaction sequence 44]
1. Phosphatidylethanolamine <=> Phosphatidyl-N-methylethanolamine. S-Adenosyl-L-methionine + Phosphatidylethanolamine <=> S-Adenosyl-L-homocysteine + Phosphatidyl-N-methylethanolamine (R02056, EC 2.1.1.17). Catalysed by phosphatidylethanolamine/phosphatidyl-N-methylethanolamine N-methyltransferase: BOO69_09340.
2. Phosphatidyl-N-methylethanolamine <=> Phosphatidyl-N-dimethylethanolamine. S-Adenosyl-L-methionine + Phosphatidyl-N-methylethanolamine <=> S-Adenosyl-L-homocysteine + Phosphatidyl-N-dimethylethanolamine (R03424, EC 2.1.1.71). Catalysed by phosphatidylethanolamine/phosphatidyl-N-methylethanolamine N-methyltransferase: BOO69_09340.
3. Phosphatidyl-N-dimethylethanolamine <=> Phosphatidylcholine. S-Adenosyl-L-methionine + Phosphatidyl-N-dimethylethanolamine <=> S-Adenosyl-L-homocysteine + Phosphatidylcholine (R01320, EC 2.1.1.71). Catalysed by phosphatidylethanolamine/phosphatidyl-N-methylethanolamine N-methyltransferase: BOO69_09340.

[Reaction sequence 45]
1. Phosphatidate <=> CDP-diacylglycerol. CTP + Phosphatidate <=> Diphosphate + CDP-diacylglycerol (R01799, EC 2.7.7.41). Catalysed by phosphatidate cytidylyltransferase: BOO69_09245.
2. CDP-diacylglycerol <=> Phosphatidylserine. CDP-diacylglycerol + L-Serine <=> CMP + Phosphatidylserine (R01800, EC 2.7.8.8). Catalysed by CDP-diacylglycerol---serine O-phosphatidyltransferase: BOO69_08465, BOO69_09335.
3. Phosphatidylserine <=> Phosphatidylethanolamine. Phosphatidylserine <=> Phosphatidylethanolamine + CO2 (R02055, EC 4.1.1.65). Catalysed by phosphatidylserine decarboxylase: BOO69_08470.

[Reaction sequence 46]
1. Carbamoyl phosphate + L-Ornithine <=> L-Citrulline. Carbamoyl phosphate + L-Ornithine <=> Orthophosphate + L-Citrulline (R01398, EC 2.1.3.3). Catalysed by ornithine carbamoyltransferase: BOO69_03630.
2. L-Citrulline + L-Aspartate <=> N-(L-Arginino)succinate. ATP + L-Citrulline + L-Aspartate <=> AMP + Diphosphate + N-(L-Arginino)succinate (R01954, EC 6.3.4.5). Catalysed by argininosuccinate synthase: BOO69_18215.
3. N-(L-Arginino)succinate <=> L-Arginine + Fumarate. N-(L-Arginino)succinate <=> Fumarate + L-Arginine (R01086, EC 4.3.2.1). Catalysed by argininosuccinate lyase: BOO69_13840.

[Reaction sequence 47]
1. D-Fructose 6-phosphate <=> D-Mannose 6-phosphate. D-Mannose 6-phosphate <=> D-Fructose 6-phosphate (R00772, EC 5.3.1.8). Catalysed by mannose-1-phosphate guanylyltransferase / mannose-6-phosphate isomerase: BOO69_17660.
2. D-Mannose 6-phosphate <=> D-Mannose 1-phosphate (R01818, EC 5.4.2.8). Catalysed by phosphomannomutase / phosphoglucomutase: BOO69_03535.
3. D-Mannose 1-phosphate <=> GDP-mannose. GTP + D-Mannose 1-phosphate <=> Diphosphate + GDP-mannose (R00885, EC 2.7.7.13). Catalysed by mannose-1-phosphate guanylyltransferase / mannose-6-phosphate isomerase: BOO69_17660.

[Reaction sequence 48]
1. L-Arginine <=> L-Ornithine. L-Arginine + H2O <=> L-Ornithine + Urea (R00551, EC 3.5.3.1). Catalysed by arginase: BOO69_09395.
2. L-Ornithine <=> Putrescine. L-Ornithine <=> Putrescine + CO2 (R00670, EC 4.1.1.17). Catalysed by ornithine decarboxylase: BOO69_15755.

[Reaction sequence 49]
1. L-Glutamate <=> gamma-L-Glutamyl-L-cysteine. ATP + L-Glutamate + L-Cysteine <=> ADP + Orthophosphate + gamma-L-Glutamyl-L-cysteine (R00894, EC 6.3.2.2). Catalysed by glutamate---cysteine ligase: BOO69_03485.
2. gamma-L-Glutamyl-L-cysteine <=> Glutathione. ATP + gamma-L-Glutamyl-L-cysteine + Glycine <=> ADP + Orthophosphate + Glutathione (R00497, EC 6.3.2.3). Catalysed by glutathione synthase: BOO69_15970.

[Reaction sequence 50 (genes listed for only part of it)]
1. Octanoyl-[acp] <=> [Lipoyl-carrier protein E2]-N6-octanoyl-L-lysine. Reaction R12427. No gene is listed for this step.
2. [Lipoyl-carrier protein E2]-N6-octanoyl-L-lysine <=> Enzyme N6-(dihydrolipoyl)lysine. [Lipoyl-carrier protein E2]-N6-octanoyl-L-lysine + [Fe-S] cluster scaffold protein carrying a [4Fe-4S]2+ cluster + 2 S-Adenosyl-L-methionine + 2 Reduced [2Fe-2S] ferredoxin + 8 H+ <=> Enzyme N6-(dihydrolipoyl)lysine + [Fe-S] cluster scaffold protein + 2 Hydrogen sulfide + 4 Fe2+ + 2 L-Methionine + 2 5'-Deoxyadenosine + 2 Oxidized [2Fe-2S] ferredoxin (R12423, EC 2.8.1.8). Catalysed by lipoyl synthase: BOO69_07685.
3. From the substrate of step 1: Octanoyl-[acp] <=> [Glycine cleavage system H]-N6-octanoyl-L-lysine. Reaction R12428. No gene is listed for this step.
4. [Glycine cleavage system H]-N6-octanoyl-L-lysine <=> Dihydrolipoylprotein. [Glycine cleavage system H]-N6-octanoyl-L-lysine + [Fe-S] cluster scaffold protein carrying a [4Fe-4S]2+ cluster + 2 S-Adenosyl-L-methionine + 2 Reduced [2Fe-2S] ferredoxin + 8 H+ <=> Dihydrolipoylprotein + [Fe-S] cluster scaffold protein + 2 Hydrogen sulfide + 4 Fe2+ + 2 L-Methionine + 2 5'-Deoxyadenosine + 2 Oxidized [2Fe-2S] ferredoxin (R12424, EC 2.8.1.8). Catalysed by lipoyl synthase: BOO69_07685.

[Reaction sequence 51]
1. L-Proline <=> (S)-1-Pyrroline-5-carboxylate. L-Proline + Quinone <=> (S)-1-Pyrroline-5-carboxylate + Hydroquinone (R01253, EC 1.5.5.2). Catalysed by RHH-type transcriptional regulator, proline utilization regulon repressor / proline dehydrogenase / delta 1-pyrroline-5-carboxylate dehydrogenase: BOO69_12495.
2. (S)-1-Pyrroline-5-carboxylate <=> L-Glutamate 5-semialdehyde. L-Glutamate 5-semialdehyde <=> (S)-1-Pyrroline-5-carboxylate + H2O (R03314). Non-enzymatic.
3. L-Glutamate 5-semialdehyde <=> L-Glutamate. L-Glutamate 5-semialdehyde + NADP+ + H2O <=> L-Glutamate + NADPH + H+ (R13148, EC 1.2.1.88). Catalysed by RHH-type transcriptional regulator, proline utilization regulon repressor / proline dehydrogenase / delta 1-pyrroline-5-carboxylate dehydrogenase: BOO69_12495.

[Reaction sequence 52]
1. UDP-glucose <=> UDP-glucuronate. UDP-glucose + H2O + 2 NAD+ <=> UDP-glucuronate + 2 NADH + 2 H+ (R00286, EC 1.1.1.22). Catalysed by UDPglucose 6-dehydrogenase: BOO69_14670.
2. UDP-glucuronate <=> UDP-D-galacturonate (R01385, EC 5.1.3.6). Catalysed by UDP-glucuronate 4-epimerase: BOO69_14460.

[Reaction sequence 53 (genes listed for only part of it)]
1. Acetyl-CoA <=> Malonyl-CoA. Reaction R00742 (BOO69_10840, BOO69_18660, BOO69_01370, BOO69_16955, BOO69_10835, BOO69_18665, BOO69_21765), as in step 1 of reaction sequence 35.
2. Malonyl-CoA <=> 3-Oxopropanoate. Reaction R00740. No gene is listed for this step.
3. 3-Oxopropanoate <=> 3-Hydroxypropanoate. Reaction R09289. No gene is listed for this step.
4. 3-Hydroxypropanoate <=> 3-Hydroxypropionyl-CoA. Reaction R09286. No gene is listed for this step.

This pathway is Metabolic pathways - Sulfitobacter alexandrii.
KEGG pathway suam01100
